Path2Models BMID000000140667: Histidine metabolism
Organism: Desulfotomaculum acetoxidans (strain ATCC 49208 / DSM 771 / VKM B-1644)
10 reactions and 23 genes.
The model assigns no subsystems; reactions are grouped by the KEGG pathway of their KEGG reaction, so a group may be only a fragment of its pathway. Arrows are two-way because the pipeline did not curate directions.

1. 1-(5-phospho-D-ribosyl)-ATP:diphosphate phospho-alpha-D-ribosyl-transferase, EC 2.4.2.17
   ATP + 5-phosphoribosyl diphosphate ⇌ diphosphate(3-) + 1-(5-phospho-D-ribosyl)-ATP  (intracellular)
   Genes: Dtox_0749 or Dtox_0750 or Dtox_3596 or MetaCyc_GHUF_769_MONOMER or MetaCyc_GHUF_3683_MONOMER

2. Phosphoribosyl-ATP pyrophosphohydrolase, EC 3.6.1.31
   H(+) + diphosphate(3-) + 1-(5-phosphoribosyl)-5'-AMP ⇌ 1-(5-phospho-D-ribosyl)-ATP + H2O  (intracellular)
   Genes: Dtox_0758 or MetaCyc_GHUF_777_MONOMER

3. 5-Amino-2-oxopentanoate:2-oxoglutarate aminotransferase, EC 2.6.1.9
   3-(imidazol-4-yl)-2-oxopropyl phosphate(2-) + L-glutamate ⇌ L-histidinol phosphate(1-) + 2-oxoglutarate  (intracellular)
   Genes: Dtox_0753 or Dtox_0926 or MetaCyc_GHUF_772_MONOMER or MetaCyc_GHUF_946_MONOMER

4. L-Histidinol-phosphate phosphohydrolase, EC 3.1.3.15
   L-histidinol(1+) + phosphate ⇌ L-histidinol phosphate(1-) + H2O  (intracellular)
   Genes: Dtox_1038 or MetaCyc_GHUF_1058_MONOMER

5. D-erythro-1-(Imidazol-4-yl)glycerol 3-phosphate hydro-lyase, EC 4.2.1.19
   3-(imidazol-4-yl)-2-oxopropyl phosphate(2-) + H2O ⇌ D-erythro-1-(imidazol-4-yl)glycerol 3-phosphate(2-)  (intracellular)
   Genes: Dtox_0754 or MetaCyc_GHUF_773_MONOMER

6. R04558, EC 2.4.2.-, 4.1.3.-
   H(+) + D-erythro-1-(imidazol-4-yl)glycerol 3-phosphate(2-) + 5-amino-1-(5-phospho-D-ribosyl)imidazole-4-carboxamide(2-) + L-glutamate ⇌ 5-[(5-phospho-1-deoxy-D-ribulos-1-ylimino)methylamino]-1-(5-phospho-D-ribosyl)imidazole-4-carboxamide + L-glutamine zwitterion  (intracellular)
   Genes: Dtox_0757 or Dtox_0755 or MetaCyc_GHUF_774_MONOMER or MetaCyc_GHUF_776_MONOMER

7. N-(5'-Phospho-D-ribosylformimino)-5-amino-1- (5''-phospho-D-ribosyl)-4-imidazolecarboxamide ketol-isomerase, EC 5.3.1.16
   1-(5-phospho-D-ribosyl)-5-[(5-phospho-D-ribosylamino)methylideneamino]imidazole-4-carboxamide(4-) ⇌ 5-[(5-phospho-1-deoxy-D-ribulos-1-ylimino)methylamino]-1-(5-phospho-D-ribosyl)imidazole-4-carboxamide  (intracellular)
   Genes: Dtox_0756 or MetaCyc_GHUF_775_MONOMER

8. 1-(5-phospho-D-ribosyl)-AMP 1,6-hydrolase, EC 3.5.4.19
   1-(5-phospho-D-ribosyl)-5-[(5-phospho-D-ribosylamino)methylideneamino]imidazole-4-carboxamide(4-) ⇌ 1-(5-phosphoribosyl)-5'-AMP + H2O  (intracellular)
   Genes: Dtox_0758 or MetaCyc_GHUF_777_MONOMER

9. L-histidinal:NAD+ oxidoreductase, EC 1.1.1.23
   H2O + L-histidinal + NAD(+) ⇌ 2 H(+) + NADH(2-) + L-histidine zwitterion  (intracellular)
   Genes: Dtox_0752 or MetaCyc_GHUF_771_MONOMER

10. L-Histidinol:NAD+ oxidoreductase, EC 1.1.1.23
   H(+) + NADH(2-) + L-histidinal ⇌ L-histidinol(1+) + NAD(+)  (intracellular)
   Genes: Dtox_0752 or MetaCyc_GHUF_771_MONOMER

Genes: Dtox_0749, Dtox_0750, Dtox_3596, MetaCyc_GHUF_769_MONOMER, MetaCyc_GHUF_3683_MONOMER, Dtox_0752, MetaCyc_GHUF_771_MONOMER, Dtox_1038, MetaCyc_GHUF_1058_MONOMER, Dtox_0753, Dtox_0926, MetaCyc_GHUF_772_MONOMER, MetaCyc_GHUF_946_MONOMER, Dtox_0754, MetaCyc_GHUF_773_MONOMER, Dtox_0756, MetaCyc_GHUF_775_MONOMER, Dtox_0758, MetaCyc_GHUF_777_MONOMER, Dtox_0757, Dtox_0755, MetaCyc_GHUF_774_MONOMER, MetaCyc_GHUF_776_MONOMER